Terpenoid backbone biosynthesis in Agathobacter rectalis ATCC 33656
Subsystem of 515619.6 (emmamglass/PATHGENN), a genome-scale metabolic model of Agathobacter rectalis ATCC 33656. It holds 14 reactions and 14 genes.
The model file names no subsystems; reactions are grouped by the subsystem or pathway that their identifiers have in BiGG, VMH, KEGG or MetaCyc, so a group may be only a fragment of its pathway.
Gene identifiers with a prefix, such as ere:EUBREC_1767, appear to be sequence matches in KEGG and can belong to other species.

- 2-C-methyl-D-erythritol4-phosphate + NADP ⇌ NADPH + H+ + 1-deoxy-D-xylulose5-phosphate in the cytosol. 1-Deoxy-D-xylulose-5-phosphate isomeroreductase (EC 1.1.1.267), encoded by ere:EUBREC_1767.
- 2-C-methyl-D-erythritol4-phosphate + CTP → 4--cytidine5-diphospho-2-C-methyl-D-erythritol + PPi in the cytosol. CTP: 2-C-Methyl-D-erythritol 4-phosphate cytidylyltransferase (EC 2.7.7.60), no gene assigned.
- 4--cytidine5-diphospho-2-C-methyl-D-erythritol + ATP ⇌ 2-phospho-4--cytidine5-diphospho-2-C-methyl-D-erythritol + ADP + H+ in the cytosol. Cdp-Me Kinase (EC 2.7.1.148), encoded by ere:EUBREC_0999.
- 2-phospho-4--cytidine5-diphospho-2-C-methyl-D-erythritol → 2-C-methyl-D-erythritol2-4-cyclodiphosphate + CMP in the cytosol. 2-Phospho-4-(Cytidine 5'-Diphospho)-2-C-Methyl-D-Erythritol Cmp-Lyase (Cyclizing) (EC 4.6.1.12), no gene assigned.
- 2-C-methyl-D-erythritol2-4-cyclodiphosphate + CMP → 2-phospho-4--cytidine5-diphospho-2-C-methyl-D-erythritol in the cytosol. 2-C-methyl-D-erythritol 2,4-cyclodiphosphate synthase (EC 4.6.1.12), encoded by ere:EUBREC_1445.
- 2 H+ + 2-C-methyl-D-erythritol2-4-cyclodiphosphate + 2 Reducedferredoxin ⇌ H2O + 1-Hydroxy-2-methyl-2-butenyl 4-diphosphate + 2 Oxidizedferredoxin in the cytosol. (E)-4-hydroxy-3-methylbut-2-en-1-yl-diphosphate:oxidized ferredoxin (EC 1.17.7.1), encoded by ere:EUBREC_1765.
- 1-Hydroxy-2-methyl-2-butenyl 4-diphosphate + NADH + H+ → DMAPP + H2O + NAD in the cytosol. (E)-4-hydroxy-3-methylbut-2-en-1-yl diphosphate reductase (EC 1.17.1.2), encoded by piv:NCTC13079_00754 or ere:EUBREC_1637.
- Isopentenyldiphosphate ⇌ DMAPP in the cytosol. Isopentenylpyrophosphate Isomerase (EC 5.3.3.2), encoded by piv:NCTC13079_01562 or ten:LPB136_04475 or ere:EUBREC_0755 or lge:C269_01430.
- Isopentenyldiphosphate + DMAPP → PPi + H+ + Geranyldiphosphate in the cytosol. (2E,6E)-farnesyl diphosphate synthetase (EC 2.5.1.1), encoded by ere:EUBREC_2210.
- Geranyldiphosphate + Isopentenyldiphosphate → Farnesyldiphosphate + PPi + H+ in the cytosol. (2E,6E)-farnesyl diphosphate synthase (EC 2.5.1.10), encoded by ere:EUBREC_2210.
- Isopentenyldiphosphate + Farnesyldiphosphate → Geranylgeranyl diphosphate + PPi + H+ in the cytosol. Trans,Trans-Farnesyl-Diphosphate:Isopentenyl-Diphosphate Farnesyltranstransferase (EC 2.5.1.29), encoded by ere:EUBREC_2210.
- 4 Isopentenyldiphosphate + Farnesyldiphosphate → all-trans-Heptaprenyl diphosphate + 4 PPi + 4 H+ in the cytosol. Heppp Synthase (EC 2.5.1.30), encoded by sth:STH903 or ere:EUBREC_1654.
- NADPH + H+ + 1-Hydroxy-2-methyl-2-butenyl 4-diphosphate → Isopentenyldiphosphate + H2O + NADP in the cytosol. (E)-4-hydroxy-3-methylbut-2-en-1-yl diphosphate reductase (EC 1.17.1.2), encoded by piv:NCTC13079_00754 or ere:EUBREC_1637.
- trans,trans,cis-Geranylgeranyl diphosphate + 7 Isopentenyldiphosphate → 7 PPi + 7 H+ + Bactoprenyl diphosphate in the cytosol. Di-Trans,Poly-Cis-Decaprenyl-Diphosphate:Isopentenyl-Diphosphate (EC 2.5.1.31), encoded by ere:EUBREC_1769.

Genes: piv:NCTC13079_00754, ere:EUBREC_1637, piv:NCTC13079_01562, ten:LPB136_04475, ere:EUBREC_0755, lge:C269_01430, ere:EUBREC_0999, ere:EUBREC_1767, ere:EUBREC_1445, ere:EUBREC_1765, ere:EUBREC_1769, ere:EUBREC_2210, sth:STH903, ere:EUBREC_1654